One subsystem of blankName (saracardoso/Metabolic_Models), a genome-scale metabolic model of Homo sapiens: 32 reactions and 48 genes.

- isocitrate + NADP+ → AKG + CO2 + NADPH in the peroxisome. MAR00712 (EC 1.1.1.42), encoded by IDH1 or IDH2. PMID 15173171, 10521434.
- 2 ferricytochrome B5 + NADH → 2 ferrocytochrome B5 + H+ + NAD+ in the cytosol. MAR03992 (EC 1.6.2.2), encoded by CYB5R4 or CYB5R3 or CYB5R1 or CYB5R2 or CYB5R5. PMID 2500149, 6841358, 7294831, 8143727. Closed in the default model.
- 3-hydroxyanthranilate + O2 → 2-amino-3-carboxymuconate semialdehyde + H+ in the cytosol. MAR04228 (EC 1.13.11.6), encoded by HAAO. PMID 12007609.
- H2O + NAD+ → AMP + 2 H+ + nicotinamide D-ribonucleotide in the cytosol. MAR04263 (EC 3.6.1.22), encoded by NUDT12.
- H2O + nicotinamide D-ribonucleotide → H+ + NH3 + nicotinate ribonucleotide in the cytosol. MAR04259 (EC 3.5.1.42), no gene assigned. PMID 7021549. Closed in the default model.
- H2O + nicotinate ribonucleotide → nicotinate D-ribonucleoside + Pi in the cytosol. MAR04252 (EC 3.1.3.5), encoded by ACP3 or NT5C2 or NT5C1A or NT5C3A or NT5C or NT5E or NT5C3B or RBAK or NT5C1B or NT5M or NT5C1B-RDH14. PMID 11690631, 17405878, 6284244, 7999131.
- ATP + nicotinate D-ribonucleoside → ADP + H+ + nicotinate ribonucleotide in the cytosol. MAR04253, encoded by NMRK2 or NMRK1. Closed in the default model.
- H+ + nicotinate + PRPP ⇌ nicotinate ribonucleotide + PPi in the cytosol. MAR04254 (EC 2.4.2.11), encoded by NAPRT. PMID 17604275.
- ATP + H+ + nicotinate ribonucleotide ⇌ deamido-NAD + PPi in the cytosol. MAR04257 (EC 2.7.7.1, 2.7.7.18), encoded by NMNAT2 or NMNAT3 or NMNAT1.
- deamido-NAD + H2O → AMP + 2 H+ + nicotinate ribonucleotide in the cytosol. MAR04255 (EC 3.6.1.22, 3.6.1.9), encoded by NUDT12 or ENPP3 or ENPP1. PMID 11579996, 11946484. Closed in the default model.
- ATP + deamido-NAD + glutamine + H2O → AMP + glutamate + H+ + NAD+ + PPi in the cytosol. MAR04260 (EC 6.3.5.1), encoded by NADSYN1. PMID 11947665, 12547821, 2107886.
- ATP + deamido-NAD + NH3 → AMP + NAD+ + PPi in the cytosol. MAR04261 (EC 6.3.5.1), encoded by NADSYN1.
- nicotinate D-ribonucleoside + Pi → H+ + nicotinate + ribose-1-phosphate in the cytosol. MAR04662 (EC 2.4.2.1), encoded by PNP. PMID 2301, 37803.
- H+ + nicotinamide + ribose-1-phosphate ⇌ nicotinamide ribonucleoside + Pi in the cytosol. MAR08791 (EC 2.4.2.1), encoded by PNP.
- ATP + nicotinamide ribonucleoside → ADP + H+ + nicotinamide D-ribonucleotide in the cytosol. MAR04265 (EC 2.7.1.22), encoded by NMRK2 or NMRK1.
- nicotinamide D-ribonucleotide + PPi ⇌ H+ + nicotinamide + PRPP in the cytosol. MAR04262 (EC 2.4.2.12), encoded by NAMPT. PMID 12555668, 1443581, 14612543, 4344987, 6176238.
- nicotinamide + SAM → 1-methylnicotinamide + SAH in the cytosol. MAR07676 (EC 2.1.1.1), encoded by NNMT.
- 2 H+ + PRPP + quinolinate → CO2 + nicotinate ribonucleotide + PPi in the cytosol. MAR04251 (EC 2.4.2.19), encoded by QPRT. PMID 17868694. Closed in the default model.
- H2O + nicotinamide D-ribonucleotide → nicotinamide ribonucleoside + Pi in the cytosol. MAR04264 (EC 3.1.3.5), encoded by ACP3 or NT5C2 or NT5C1A or NT5C3A or NT5C or NT5E or NT5C3B or NT5C1B or NT5M or NT5C1B-RDH14. Closed in the default model.
- ATP + H+ + nicotinamide D-ribonucleotide → NAD+ + PPi in the cytosol. Nicotinamide-Nucleotide Adenylyltransferase (EC 2.7.4.6), encoded by NMNAT2 or NMNAT3.
- ATP + H+ + nicotinamide D-ribonucleotide → NAD+ + PPi in the mitochondria. MAR04267 (EC 2.7.7.1), encoded by NMNAT2 or NMNAT3 or NMNAT1. Closed in the default model.
- ATP + NAD+ → ADP + H+ + NADP+ in the cytosol. MAR04269 (EC 2.7.1.23), encoded by NADK or NADK2. PMID 11594753.
- H2O + NADP+ → NAD+ + Pi in the cytosol. MAR04270 (EC 3.1.3.2), encoded by ACP3 or ACP5 or ACP4 or ACP1 or PXYLP1 or ACP6 or ACP7. Closed in the default model.
- ATP + H+ + nicotinate ribonucleotide → deamido-NAD + PPi in the nucleus. MAR04276 (EC 2.7.7.1), encoded by NMNAT1. Closed in the default model.
- ATP + deamido-NAD + NH3 → AMP + NAD+ + PPi in the nucleus. MAR04278 (EC 6.3.5.1), encoded by NADSYN1.
- H2O + NAD+ → ADP-ribose + H+ + nicotinamide in the extracellular. MAR07142 (EC 3.2.2.5), encoded by CD38 or BST1. Closed in the default model.
- H2O + NAD+ → ADP-ribose + H+ + nicotinamide in the cytosol. MAR07143 (EC 3.2.2.5), encoded by CD38 or BST1. Closed in the default model.
- [protein]-L-arginine + NAD+ → [protein]-omega-N-(ADP-D-ribosyl)-L-arginine + H+ + nicotinamide in the cytosol. MAR07623 (EC 2.4.2.31), encoded by SIRT6 or ART4 or ART1 or ART3 or ART5. Closed in the default model.
- [protein]-L-arginine + H2O + NAD+ → [protein] + H+ + N(omega)-(ADP-D-ribosyl)-L-arginine + nicotinamide in the cytosol. MAR07625 (EC 2.4.2.31), encoded by SIRT6 or ART4 or ART1 or ART3 or ART5. Closed in the default model.
- H2O + NADP+ → ADP-ribose-2-phosphate + H+ + nicotinamide in the cytosol. MAR07627 (EC 3.2.2.5), encoded by CD38 or BST1. Closed in the default model.
- H2O + NADP+ → ADP-ribose-2-phosphate + H+ + nicotinamide in the extracellular. MAR08788 (EC 3.2.2.5), encoded by CD38 or BST1.
- ATP + H+ + nicotinamide D-ribonucleotide → NAD+ + PPi in the nucleus. MAR08790 (EC 2.7.7.1), encoded by NMNAT1. Closed in the default model.

Genes: IDH1, IDH2, CYB5R4, CYB5R3, CYB5R1, CYB5R2, CYB5R5, HAAO, QPRT, ACP3, NT5C2, NT5C1A, NT5C3A, NT5C, NT5E, NT5C3B, RBAK, NT5C1B, NT5M, NT5C1B-RDH14, NMRK2, NMRK1, NAPRT, NUDT12, ENPP3, ENPP1, NMNAT2, NMNAT3, NMNAT1, NADSYN1, NAMPT, NADK, NADK2, ACP5, ACP4, ACP1, PXYLP1, ACP6, ACP7, PNP, CD38, BST1, SIRT6, ART4, ART1, ART3, ART5, NNMT

Subsystem: Nicotinate and nicotinamide metabolism